One subsystem of EMBL GEMs Papillibacter cinnamivorans DSM 12816, a genome-scale metabolic model of Papillibacter cinnamivorans DSM 12816: 4 reactions and 3 genes.
The model file names no subsystems; reactions are grouped by the subsystem or pathway that their identifiers have in BiGG, VMH, KEGG or MetaCyc, so a group may be only a fragment of its pathway.

1. 4-hydroxybutanoyl-CoA dehydratase
   4-Hydroxybutanoyl-CoA -> H2O + Vinylacetyl-CoA  (cytosol)
   Genes: WP_084233206.1

2. Butyrate kinase, EC 2.7.2.7
   ATP + Butyrate (n-C4:0) -> ADP + Butanoyl phosphate  (cytosol)

3. Phosphate butyryltransferase, EC 2.3.1.19
   Butanoyl-CoA + Phosphate <-> Coenzyme A + Butanoyl phosphate  (cytosol)
   Genes: WP_084235632.1

4. HCO3 equilibration reaction, EC 4.2.1.1
   CO2 + H2O <-> H+ + Bicarbonate  (cytosol)
   Genes: WP_084235661.1 (can also be spontaneous)

Subsystem: Butanoate metabolism